CD196HemeSink (qBioTurin/EpiCell_CDifficile): Pyruvate metabolism
Organism: Clostridioides difficile CD196
17 reactions and 24 genes.

1. aldehyde dehydrogenase (aminoacetaldehyde, nad[c]) (AACGLYDH)
   NAD+ + H2O + Aminoacetaldehyde <-> 2 H+ + NADH + Glycine  (cytosol)
   Genes: 645462.11.peg.2199

2. acetaldehyde dehydrogenase (acetylating) (ACALD), EC 1.2.1.10
   NAD+ + CoA + acetaldehyde <-> H+ + NADH + Acetyl-CoA  (cytosol)
   Genes: 645462.11.peg.2918 or 645462.11.peg.368

3. Acetyl-CoA:carbon-dioxide ligase (ADP-forming) (ACCOACL)
   Acetyl-CoA + Carboxybiotin-carboxyl-carrier protein -> Holocarboxylase (biotin covalent bound to Lys residue of apoC) + Malonyl-CoA  (cytosol)
   Genes: 645462.11.peg.1921 and 645462.11.peg.1920

4. Pyruvate-flavodoxin oxidoreductase (EC 1.2.7.-) (POR4)
   Acetyl-CoA + CO2 + Reduced ferredoxin <-> H+ + CoA + pyruvate + Oxidized ferredoxin  (cytosol)
   Genes: 645462.11.peg.2678

5. D-lactate dehydrogenase (LDH_D), EC 1.1.1.28
   NAD+ + (R)-lactate <-> H+ + NADH + pyruvate  (cytosol)
   Genes: 645462.11.peg.394

6. L-Lactate dehydrogenase, reversible (L_LACDr)
   2 Ferricytochrome c + (S)-lactate <-> 2 H+ + pyruvate + 2 Ferrocytochrome C  (cytosol)
   Genes: 645462.11.peg.2155

7. pyruvate formate lyase (PFL), EC 2.3.1.54
   CoA + pyruvate -> Acetyl-CoA + Formate  (cytosol)
   Genes: 645462.11.peg.3297 or 645462.11.peg.750 or 645462.11.peg.169 or 645462.11.peg.1020 or 645462.11.peg.3298 or 645462.11.peg.749 or 645462.11.peg.1021 or 645462.11.peg.171

8. phosphotransacetylase (PTAr), EC 2.3.1.8
   Acetyl-CoA + phosphate <-> CoA + Acetyl phosphate  (cytosol)

9. acetate kinase (ACKr), EC 2.7.2.1, 2.7.2.15
   ATP + acetate <-> ADP + Acetyl phosphate  (cytosol)
   Genes: 645462.11.peg.1084

10. alcohol dehydrogenase (glycerol) (ALCD19), EC 1.1.1.21, 1.1.1.72
   H+ + NADH + D-Glyceraldehyde <-> NAD+ + Glycerol  (cytosol)
   Genes: 645462.11.peg.2918 or 645462.11.peg.368 or 645462.11.peg.3065 or 645462.11.peg.2960 or 645462.11.peg.2851 or 645462.11.peg.1888

11. L-Lactate dehydrogenase (ubiquinone) (L_LACD2), EC 1.1.2.3
   Ubiquinone-8 + (S)-lactate -> pyruvate + Ubiquinol-8  (cytosol)
   Genes: 645462.11.peg.2155

12. L-Lactate dehydrogenase (menaquinone) (L_LACD3), EC 1.1.2.3
   Menaquinone 8 + (S)-lactate -> pyruvate + Menaquinol 8  (cytosol)
   Genes: 645462.11.peg.2155

13. methylglyoxal synthase (MGSA), EC 4.2.3.3
   Dihydroxyacetone phosphate -> phosphate + methylglyoxal  (cytosol)
   Genes: 645462.11.peg.1061

14. lactoylglutathione lyase (LGTHL), EC 4.4.1.5
   Reduced glutathione + methylglyoxal -> (R)-S-lactoylglutathionate(1-)  (cytosol)
   Genes: 645462.11.peg.1041

15. hydroxyacylglutathione hydrolase (GLYOX), EC 3.1.2.6
   H2O + (R)-S-lactoylglutathionate(1-) -> H+ + (R)-lactate + Reduced glutathione  (cytosol)
   Genes: 645462.11.peg.2741

16. D-Lactate dehydrogenase irreversible (D_LACD)
   2 Ferricytochrome c + (R)-lactate -> 2 H+ + pyruvate + 2 Ferrocytochrome C  (cytosol)
   Genes: 645462.11.peg.394

17. D-lactate dehydrogenase (LDH_D2)
   Ubiquinone-8 + (R)-lactate -> pyruvate + Ubiquinol-8  (cytosol)
   Genes: 645462.11.peg.394